Gut microbiome atlas model msp_0158: beta-Alanine metabolism
Organism: [Eubacterium] sp. CAG:252 (metagenomic species pangenome msp_0158)
4 reactions.
The model file names no subsystems; reactions are grouped by the subsystem or pathway that their identifiers have in BiGG, VMH, KEGG or MetaCyc, so a group may be only a fragment of its pathway.

1. L-Aspartate 1-carboxy-lyase, EC 4.1.1.11, 4.1.1.15
   L-Aspartate + H+ -> CO2 + beta-Alanine  (cytosol)

2. L-Lysine:beta-alanine ligase (AMP-forming), EC 6.3.2.11
   ATP + L-Lysine + beta-Alanine -> PPi + AMP + beta-Alanyl-L-lysine  (cytosol)

3. L-Arginine:beta-alanine ligase (AMP-forming), EC 6.3.2.11
   ATP + L-Arginine + beta-Alanine -> PPi + AMP + beta-Alanyl-L-arginine  (cytosol)

4. beta-Aminopropion aldehyde:NAD+ oxidoreductase, EC 1.2.1.3
   H2O + NAD + 3-Aminopropanal -> NADH + 2 H+ + beta-Alanine  (cytosol)